One subsystem of GCM_P1_P3 (itsamit/GCM), a genome-scale metabolic model of an organism or community that the file does not name: 6 reactions and 3 genes.
The model file names no subsystems; reactions are grouped by the subsystem or pathway that their identifiers have in BiGG, VMH, KEGG or MetaCyc, so a group may be only a fragment of its pathway.

reaction | equation | compartment | EC | gene rule | PMID
4-hydroxy-5-phenyltetrahydro-1,3-oxazin-2-one:NAD+ oxidoreductase | 4-Hydroxy-5-phenyltetrahydro-1,3-oxazin-2-one + NAD ⇌ 5-Phenyl-1,3-oxazinane-2,4-dione + NADH + H+ | c0ml | 1.1.1.1 | fig|6666666.1000594.peg.922 or fig|6666666.1000594.peg.1047 | -
alcophosphamide:NAD+ oxidoreductase | Aldophosphamide + NADH + H+ ⇌ Alcophosphamide + NAD | c0ml | 1.1.1.1 | fig|6666666.1000594.peg.922 or fig|6666666.1000594.peg.1047 | -
2-phenyl-1,3-propanediol monocarbamate:NAD+ oxidoreductase | 2-Phenyl-1,3-propanediol monocarbamate + NAD ⇌ 3-Carbamoyl-2-phenylpropionaldehyde + NADH + H+ | c0ml | 1.1.1.1 | fig|6666666.1000594.peg.922 or fig|6666666.1000594.peg.1047 | -
4-hydroxy-5-phenyltetrahydro-1,3-oxazin-2-one:NAD+ oxidoreductase | 4-Hydroxy-5-phenyltetrahydro-1,3-oxazin-2-one + NAD ⇌ 5-Phenyl-1,3-oxazinane-2,4-dione + NADH + H+ | c0csp | 1.1.1.1 | fig|6666666.1000126.peg.149 | -
alcophosphamide:NAD+ oxidoreductase | Aldophosphamide + NADH + H+ ⇌ Alcophosphamide + NAD | c0csp | 1.1.1.1 | fig|6666666.1000126.peg.149 | -
2-phenyl-1,3-propanediol monocarbamate:NAD+ oxidoreductase | 2-Phenyl-1,3-propanediol monocarbamate + NAD ⇌ 3-Carbamoyl-2-phenylpropionaldehyde + NADH + H+ | c0csp | 1.1.1.1 | fig|6666666.1000126.peg.149 | -

Genes: fig|6666666.1000594.peg.922, fig|6666666.1000594.peg.1047, fig|6666666.1000126.peg.149

Subsystem: Drug metabolism - cytochrome P450